Cardiolipin Biosynthesis CL(18:1(9Z)/22:5(4Z,7Z,10Z,13Z,16Z)/22:6(4Z,7Z,10Z,13Z,16Z,19Z)/22:5(7Z,10Z,13Z,16Z,19Z)) (SMP0094669, PW095690)

Organism: Rattus norvegicus
Category: Metabolic

Summary
Cardiolipin (CL) is an important component of the inner mitochondrial membrane where it constitutes about 20% of the total lipid composition. It is essential for the optimal function of numerous enzymes that are involved in mitochondrial energy metabolism (Wikipedia). Cardiolipin biosynthesis occurs mainly in the mitochondria, but there also exists an alternative synthesis route for CDP-diacylglycerol that takes place in the endoplasmic reticulum. This second route may supplement this pathway. All membrane-localized enzymes are coloured dark green in the image. First, dihydroxyacetone phosphate (or glycerone phosphate) from glycolysis is used by the cytosolic enzyme glycerol-3-phosphate dehydrogenase [NAD(+)] to synthesize sn-glycerol 3-phosphate. Second, the mitochondrial outer membrane enzyme glycerol-3-phosphate acyltransferase esterifies an acyl-group to the sn-1 position of sn-glycerol 3-phosphate to form 1-acyl-sn-glycerol 3-phosphate (lysophosphatidic acid or LPA). Third, the enzyme 1-acyl-sn-glycerol-3-phosphate acyltransferase converts LPA into phosphatidic acid (PA or 1,2-diacyl-sn-glycerol 3-phosphate) by esterifying an acyl-group to the sn-2 position of the glycerol backbone. PA is then transferred to the inner mitochondrial membrane to continue cardiolipin synthesis. Fourth, magnesium-dependent phosphatidate cytidylyltransferase catalyzes the conversion of PA into CDP-diacylglycerol. Fifth, CDP-diacylglycerol--glycerol-3-phosphate 3-phosphatidyltransferase synthesizes phosphatidylglycerophosphate (PGP). Sixth, phosphatidylglycerophosphatase and protein-tyrosine phosphatase dephosphorylates PGP to form phosphatidylglycerol (PG). Last, cardiolipin synthase catalyzes the synthesis of cardiolipin by transferring a phosphatidyl group from a second CDP-diacylglycerol to PG. It requires a divalent metal cation cofactor.

Proteins
Phosphatidate cytidylyltransferase (Cds2, G3V8W2); Phosphatidylglycerophosphatase and protein-tyrosine phosphatase 1 (Ptpmt1, G3V7B6); CDP-diacylglycerol--glycerol-3-phosphate 3-phosphatidyltransferase (Pgs1, D4A5W8); Cardiolipin synthase (CMP-forming) (Crls1, Q5U2V5); Glycerol-3-phosphate dehydrogenase [NAD(+)] (Gpd1l, D3ZAP9); Glycerol-3-phosphate acyltransferase 2, mitochondrial (Gpat2, D3ZI76); 1-acylglycerol-3-phosphate O-acyltransferase 1

Metabolites
CDP-DG(18:1(9Z)/22:5(4Z,7Z,10Z,13Z,16Z)); CDP-DG(22:6(4Z,7Z,10Z,13Z,16Z,19Z)/22:5(7Z,10Z,13Z,16Z,19Z)); CL(18:1(9Z)/22:5(4Z,7Z,10Z,13Z,16Z)/22:6(4Z,7Z,10Z,13Z,16Z,19Z)/22:5(7Z,10Z,13Z,16Z,19Z)); Coenzyme A; Cytidine monophosphate; Cytidine triphosphate; Dihydroxyacetone phosphate; Glycerol 3-phosphate; Hydrogen Ion; LPA(18:1(9Z)/0:0); NAD; NADH; Oleoyl-CoA; Osbondoyl-CoA; PA(18:1(9Z)/22:5(4Z,7Z,10Z,13Z,16Z)); PG(18:1(9Z)/22:5(4Z,7Z,10Z,13Z,16Z)); PGP(18:1(9Z)/22:5(4Z,7Z,10Z,13Z,16Z)); Phosphate; Pyrophosphate; Water

Reactions and transport
1. NADH + Dihydroxyacetone phosphate + Hydrogen Ion => NAD + Glycerol 3-phosphate; enzyme: Glycerol-3-phosphate dehydrogenase [NAD(+)], cytoplasmic (Gpd1l)
2. Oleoyl-CoA + Glycerol 3-phosphate => Coenzyme A + LPA(18:1(9Z)/0:0); enzyme: Glycerol-3-phosphate acyltransferase 2, mitochondrial (Gpat2)
3. Osbondoyl-CoA + LPA(18:1(9Z)/0:0) => Coenzyme A + PA(18:1(9Z)/22:5(4Z,7Z,10Z,13Z,16Z)); enzyme: 1-acylglycerol-3-phosphate O-acyltransferase 1
4. Transport: PA(18:1(9Z)/22:5(4Z,7Z,10Z,13Z,16Z)) [Mitochondrial Outer Membrane] => PA(18:1(9Z)/22:5(4Z,7Z,10Z,13Z,16Z)) [Mitochondrial Inner Membrane]
5. Cytidine triphosphate + PA(18:1(9Z)/22:5(4Z,7Z,10Z,13Z,16Z)) => CDP-DG(18:1(9Z)/22:5(4Z,7Z,10Z,13Z,16Z)) + Pyrophosphate; enzyme: Phosphatidate cytidylyltransferase (Cds2); EC 2.7.7.41
6. CDP-DG(18:1(9Z)/22:5(4Z,7Z,10Z,13Z,16Z)) + Glycerol 3-phosphate => Cytidine monophosphate + PGP(18:1(9Z)/22:5(4Z,7Z,10Z,13Z,16Z)); enzyme: CDP-diacylglycerol--glycerol-3-phosphate 3-phosphatidyltransferase (Pgs1); EC 2.7.8.5
7. Water + PGP(18:1(9Z)/22:5(4Z,7Z,10Z,13Z,16Z)) => PG(18:1(9Z)/22:5(4Z,7Z,10Z,13Z,16Z)) + Phosphate; enzyme: Phosphatidylglycerophosphatase and protein-tyrosine phosphatase 1 (Ptpmt1)
8. PG(18:1(9Z)/22:5(4Z,7Z,10Z,13Z,16Z)) + CDP-DG(22:6(4Z,7Z,10Z,13Z,16Z,19Z)/22:5(7Z,10Z,13Z,16Z,19Z)) => Cytidine monophosphate + CL(18:1(9Z)/22:5(4Z,7Z,10Z,13Z,16Z)/22:6(4Z,7Z,10Z,13Z,16Z,19Z)/22:5(7Z,10Z,13Z,16Z,19Z)); enzyme: Cardiolipin synthase (CMP-forming) (Crls1)

Linked pathways
Glycolysis via Dihydroxyacetone phosphate